Organism: Homo sapiens
Category: Metabolic

## Reactions
1. NADH + Dihydroxyacetone phosphate + Hydrogen Ion => NAD + Glycerol 3-phosphate; catalysed by Glycerol-3-phosphate dehydrogenase [NAD(+)], cytoplasmic (GPD1)
2. Tetradecanoyl-CoA + Glycerol 3-phosphate => Coenzyme A + LPA(14:0/0:0); catalysed by Glycerol-3-phosphate acyltransferase 1, mitochondrial (GPAM)
3. Pentadecanoyl-CoA + LPA(14:0/0:0) => Coenzyme A + PA(14:0/15:0); catalysed by 1-acyl-sn-glycerol-3-phosphate acyltransferase alpha (AGPAT1)
4. Water + PA(14:0/15:0) => DG(14:0/15:0/0:0) + Phosphate; catalysed by Phosphatidate phosphatase LPIN1 (LPIN1)
5. Osbondoyl-CoA + DG(14:0/15:0/0:0) => Coenzyme A + TG(14:0/15:0/22:5(4Z,7Z,10Z,13Z,16Z)); catalysed by Diacylglycerol O-acyltransferase 1 (DGAT1)

## Linked pathways
Glycolysis via Dihydroxyacetone phosphate

## Proteins
Glycerol-3-phosphate acyltransferase 1, mitochondrial (GPAM, Q9HCL2); Glycerol-3-phosphate dehydrogenase [NAD(+)], cytoplasmic (GPD1, P21695); 1-acyl-sn-glycerol-3-phosphate acyltransferase alpha (AGPAT1, Q99943); Diacylglycerol O-acyltransferase 1 (DGAT1, O75907); Phosphatidate phosphatase LPIN1 (LPIN1, Q14693)

## Metabolites
Coenzyme A; DG(14:0/15:0/0:0); Dihydroxyacetone phosphate; Glycerol 3-phosphate; Hydrogen Ion; LPA(14:0/0:0); NAD; NADH; Osbondoyl-CoA; PA(14:0/15:0); Pentadecanoyl-CoA; Phosphate; TG(14:0/15:0/22:5(4Z,7Z,10Z,13Z,16Z)); Tetradecanoyl-CoA; Water

## Description
A triglyceride (TG, triacylglycerol, TAG, or triacylglyceride) is an ester derived from glycerol and three fatty acids. Triglycerides are the main constituents of body fat in humans and other animals, as well as vegetable fat. They are also present in the blood to enable the bidirectional transference of adipose fat and blood glucose from the liver, and are a major component of human skin oils. (Wikipedia) De novo biosynthesis of triglycerides is also known as the phosphatidic acid pathway, and it is mainly associated with the liver and adipose tissue. All membrane-localized enzymes are coloured dark green in the image. First, dihydroxyacetone phosphate (or glycerone phosphate) from glycolysis is used by the cytosolic enzyme glycerol-3-phosphate dehydrogenase [NAD(+)] to synthesize sn-glycerol 3-phosphate. Second, the mitochondrial outer membrane enzyme glycerol-3-phosphate acyltransferase esterifies an acyl-group to the sn-1 position of sn-glycerol 3-phosphate to form 1-acyl-sn-glycerol 3-phosphate (lysophosphatidic acid or LPA). The next three steps are localized to the endoplasmic reticulum membrane. The enzyme 1-acyl-sn-glycerol-3-phosphate acyltransferase converts LPA into phosphatidic acid (1,2-diacyl-sn-glycerol 3-phosphate) by esterifying an acyl-group to the sn-2 position of the glycerol backbone. Next, magnesium-dependent phosphatidate phosphatase catalyzes the conversion of phosphatidic acid into diacylglycerol. Last, the enzyme diacylglycerol O-acyltransferase synthesizes triacylglycerol from diacylglycerol and a fatty acyl-CoA.

## References
PMID 18238778, PMID 21873652, PMID 16214399, PMID 8944226, PMID 24549054, PMID 7772607, PMID 14702039, PMID 17974005

Pathway: De Novo Triacylglycerol Biosynthesis TG(14:0/15:0/22:5(4Z,7Z,10Z,13Z,16Z)) (SMP0016241, PW017116)